Boundary Conditions - Misc in Homo sapiens
Subsystem of S1SBMLmodel (Benjamin-Reyes-S/MitoCore-curation-workflow), a genome-scale metabolic model of Homo sapiens. It holds 19 reactions.

reaction | equation | compartment | EC | gene rule | PMID
r0899 Beta-alanine | beta-Alanine [cytosol] => beta-Alanine [external] | several | - | - | - Closed in the default model.
FE2t iron (II) transport | Fe2 [external] <=> Fe2 [cytosol] | several | - | - | -
H2Ot H2O transport via diffusion | H2O [external] <=> H2O [cytosol] | several | - | - | -
Hct MitoCore Proton escape - cytosolic | H [external] <=> H [cytosol] | several | - | - | -
Hmt MitoCore Proton escape - mitochondrial | H [external] <=> H [mitochondrion] | several | - | - | -
SO3t MitoCore Sulfite | Sulfite [external] => Sulfite [cytosol] | several | - | - | - Closed in the default model.
TSULt MitoCore Thiosulfate | Thiosulfate [external] <=> Thiosulfate [cytosol] | several | - | - | -
r0940 hydrogen sulfide | Hydrogen sulfide [cytosol] <=> Hydrogen sulfide [external] | several | - | - | -
CYANt Cyanide transport via diffusion (extracellular to cytosol) | Cyanide ion [external] <=> Cyanide ion [cytosol] | several | - | - | -
TCYNTt Thiocyanate | Thiocyanate [cytosol] <=> Thiocyanate [external] | several | - | - | -
r1423 Phosphate facilitated diffusion | Orthophosphate [cytosol] <=> Orthophosphate [external] | several | - | - | -
FORt MitoCore Formate | Formate [external] => Formate [cytosol] | several | - | - | - Closed in the default model.
FOLt MitoCore Folate | Folate [external] => Folate [cytosol] | several | - | - | - Closed in the default model.
NADHt MitoCore NADH pool | NADH [external] => NADH [cytosol] | several | - | - | - Closed in the default model.
NADt MitoCore NAD+ pool | NAD [external] <=> NAD [cytosol] | several | - | - | -
NADHtm MitoCore NADH pool mitochondrial | NADH [external] => NADH [mitochondrion] | several | - | - | - Closed in the default model.
NADtm MitoCore NAD+ pool mitochondrial | NAD [external] => NAD [mitochondrion] | several | - | - | - Closed in the default model.
COt CO transporter via diffusion | CO [cytosol] <=> CO [external] | several | - | - | -
NOt NO transport (diffusion) | Nitric oxide [external] <=> Nitric oxide [cytosol] | several | - | - | -